Pathway: Sulfur cycle - Vibrio cholerae O1 O395
KEGG pathway vcr01320
Organism: Vibrio cholerae O1 O395 (Prokaryotes > Bacteria > other Gammaproteobacteria > Vibrio)
Genes are placed on KEGG's reference pathway by orthology. The organism may not use every step.
Class: Pathway map

Sulfur is one of the six most common chemical elements CHNOPS that constitute living organisms. This map shows a biogeochemical cycle of sulfur compounds and how different microorganisms are responsible for chemical transformations under different environments including atmospheric, hydrospheric and lithospheric environments. Details of chemical reactions and responsible enzymes are shown in map00920 for Sulfur metabolism. Here chemical transformations are represented by KEGG modules, including sulfur reduction from elemental sulfur to hydrogen sulfide by sulfur-reducing bacteria and archaea, sulfide oxidation from hydrogen sulfide to elemental sulfur by sulfur-oxidizing phototrophs, sulfur oxidataion from thiosulfate to sulfate by sulfur-oxidizing chemotrophs, dissimilatory sulfate reduction by sulfate-reducing bacteria and archaea, and assimilatory sulfate reduction by both prokaryotes and eukaryotes excluding animals.

## Assimilatory sulfate reduction, sulfate => H2S (module M00176, complete in this genome)
(1) Sulfate => Adenylyl sulfate. ATP + Sulfate <=> Diphosphate + Adenylyl sulfate (R00529, EC 2.7.7.4). Catalysed by sulfate adenylyltransferase subunit 1: cysN (VC395_2671); sulfate adenylyltransferase subunit 2: cysD (VC395_2672).
(2) Adenylyl sulfate => 3'-Phosphoadenylyl sulfate. ATP + Adenylyl sulfate <=> ADP + 3'-Phosphoadenylyl sulfate (R00509, EC 2.7.1.25). Catalysed by adenylylsulfate kinase: cysC (VC395_2670).
(3) 3'-Phosphoadenylyl sulfate => Sulfite. Thioredoxin + 3'-Phosphoadenylyl sulfate <=> Thioredoxin disulfide + Sulfite + Adenosine 3',5'-bisphosphate (R02021, EC 1.8.4.8). Catalysed by phosphoadenosine phosphosulfate reductase: cysH (VC395_0430).
(4) Sulfite => Hydrogen sulfide. Hydrogen sulfide + 3 NADP+ + 3 H2O <=> Sulfite + 3 NADPH + 3 H+ (R00858, EC 1.8.1.2). Catalysed by sulfite reductase (NADPH) flavoprotein alpha-component: cysJ (VC395_0428); sulfite reductase (NADPH) hemoprotein beta-component: cysI (VC395_0429).

## Further reactions
* Hydrogen sulfide => L-Cysteine. O-Acetyl-L-serine + Hydrogen sulfide <=> L-Cysteine + Acetate (R00897, EC 2.5.1.47). Catalysed by cysteine synthase: cysK (VC395_0983), VC395_1075.

## Modules complete in this genome
* Cysteine biosynthesis, serine => cysteine (M00021)
* Assimilatory sulfate reduction, sulfate => H2S (M00176)
